Lysine biosynthesis in an organism or community that the file does not name
Subsystem of HOT1A3_4OrMore_gapfill_model_SEED_model (wosnat/HOT1A3-model), a genome-scale metabolic model of an organism or community that the file does not name. It holds 9 reactions and 9 genes.
The model file names no subsystems; reactions are grouped by the subsystem or pathway that their identifiers have in BiGG, VMH, KEGG or MetaCyc, so a group may be only a fragment of its pathway.

- L-2-Amino-6-oxopimelate => H2O + H+ + tetrahydrodipicolinate in the cytosol_0. rxn03012 (EC 3.5.99.-), encoded by unknown gene.
- H2O + Succinyl-CoA + tetrahydrodipicolinate => CoA + N-Succinyl-L-2-amino-6-oxopimelate in the cytosol_0. Succinyl CoA 2 3 4 5 tetrahydropyridine 2 6 dicarboxylate N succinyltransferase (EC 2.3.1.117), encoded by ACZ81_RS04815.
- H2O + NAD + tetrahydrodipicolinate <=> NADH + H+ + (2S,4S)-4-Hydroxy-2,3,4,5-tetrahydrodipicolinate in the cytosol_0. 2,3,4,5-tetrahydrodipicolinate:NAD+ 4-oxidoreductase (EC 1.17.1.8), encoded by ACZ81_RS07080.
- Pyruvate + L-Aspartate4-semialdehyde <=> H2O + H+ + (2S,4S)-4-Hydroxy-2,3,4,5-tetrahydrodipicolinate in the cytosol_0. L-aspartate-4-semialdehyde hydro-lyase [adding pyruvate and cyclizing; (2S,4S)-4-hydroxy-2,3,4,5-tetrahydrodipicolinate-forming] (EC 4.3.3.7), encoded by ACZ81_RS10760.
- H2O + N-Succinyl-L-2,6-diaminopimelate <=> Succinate + LL-2,6-Diaminopimelate in the cytosol_0. N-Succinyl-LL-2,6-diaminoheptanedioate amidohydrolase (EC 3.5.1.18), encoded by ACZ81_RS07465 or ACZ81_RS13310.
- LL-2,6-Diaminopimelate <=> meso-2,6-Diaminopimelate in the cytosol_0. LL-2,6-Diaminoheptanedioate 2-epimerase (EC 5.1.1.7), encoded by ACZ81_RS00840.
- ATP + meso-2,6-Diaminopimelate + UDP-N-acetylmuramoyl-L-alanyl-D-glutamate => ADP + Phosphate + H+ + UDP-N-acetylmuramoyl-L-alanyl-D-gamma-glutamyl-meso-2-6-diaminopimelate in the cytosol_0. UDP N acetylmuramoyl L alanyl D glutamate L meso 2 6 diaminoheptanedioate gamma ligase ADP forming (EC 6.3.2.13), encoded by ACZ81_RS14790.
- ATP + Ala-Ala + UDP-N-acetylmuramoyl-L-alanyl-D-gamma-glutamyl-meso-2-6-diaminopimelate => ADP + Phosphate + H+ + UDP-N-acetylmuramoyl-L-alanyl-D-glutamyl-6-carboxy-L-lysyl-D-alanyl- D-alanine in the cytosol_0. UDP N acetylmuramoyl L alanyl D glutamyl meso 2 6 diaminoheptanedioate D alanyl D alanine ligaseADP forming (EC 6.3.2.10, 6.3.2.15), encoded by ACZ81_RS14785.
- H+ + meso-2,6-Diaminopimelate => CO2 + L-Lysine in the cytosol_0. meso 2 6 diaminoheptanedioate carboxy lyase L lysine forming (EC 4.1.1.20), encoded by ACZ81_RS00845.